# Pentose and glucuronate interconversions - Salmonella enterica subsp. enterica serovar Enteritidis EC20090332
KEGG pathway senv00040
Organism: Salmonella enterica subsp. enterica serovar Enteritidis EC20090332 (Prokaryotes > Bacteria > Enterobacteria > Salmonella)
Genes are placed on KEGG's reference pathway by orthology. The organism may not use every step.
Class: Metabolism > Carbohydrate metabolism

[Glucuronate degradation, glucuronate => pyruvate + glyceraldehyde-3P (module M00061, complete in this genome)]
1) D-Glucuronate <=> D-Fructuronate (R01482, EC 5.3.1.12). Catalysed by glucuronate isomerase: AU39_15160.
2) D-Fructuronate <=> D-Mannonate. D-Mannonate + NAD+ <=> D-Fructuronate + NADH + H+ (R02454, EC 1.1.1.57). Catalysed by fructuronate reductase: AU39_07980, AU39_15155.
3) D-Mannonate <=> 2-Dehydro-3-deoxy-D-gluconate. D-Mannonate <=> 2-Dehydro-3-deoxy-D-gluconate + H2O (R05606, EC 4.2.1.8). Catalysed by mannonate dehydratase: AU39_15150; mannonate dehydratase: AU39_07425, AU39_07995.
4) 2-Dehydro-3-deoxy-D-gluconate <=> 2-Dehydro-3-deoxy-6-phospho-D-gluconate. ATP + 2-Dehydro-3-deoxy-D-gluconate <=> ADP + 2-Dehydro-3-deoxy-6-phospho-D-gluconate (R01541, EC 2.7.1.45). Catalysed by 2-dehydro-3-deoxygluconokinase: AU39_17720.
5) 2-Dehydro-3-deoxy-6-phospho-D-gluconate <=> Pyruvate + D-Glyceraldehyde 3-phosphate. 2-Dehydro-3-deoxy-6-phospho-D-gluconate <=> D-Glyceraldehyde 3-phosphate + Pyruvate (R05605, EC 4.1.2.14). Catalysed by 2-dehydro-3-deoxyphosphogluconate aldolase / (4S)-4-hydroxy-2-oxoglutarate aldolase: AU39_05780; 2-dehydro-3-deoxy-phosphogluconate aldolase: AU39_18520.

[Further reactions]
- UDP-glucose <=> UDP-glucuronate. UDP-glucose + H2O + 2 NAD+ <=> UDP-glucuronate + 2 NADH + 2 H+ (R00286, EC 1.1.1.22). Catalysed by UDPglucose 6-dehydrogenase: AU39_10500.
- Xylitol <=> D-Xylulose. Xylitol + NAD+ <=> D-Xylulose + NADH + H+ (R01896, EC 1.1.1.14). Catalysed by L-iditol 2-dehydrogenase: AU39_09095.
- D-Xylulose <=> D-Xylulose 5-phosphate. ATP + D-Xylulose <=> ADP + D-Xylulose 5-phosphate (R01639, EC 2.7.1.17). Catalysed by xylulokinase: AU39_17980.
- Pectin => Pectate. Pectin + n H2O <=> n Methanol + Pectate (R02362, EC 3.1.1.11). Catalysed by pectinesterase: AU39_03795.
- D-Glucose 1-phosphate => UDP-glucose. UTP + D-Glucose 1-phosphate <=> Diphosphate + UDP-glucose (R00289, EC 2.7.7.9). Catalysed by UTP--glucose-1-phosphate uridylyltransferase: AU39_06610, AU39_10595.
- D-Galacturonate <=> D-Tagaturonate (R01983, EC 5.3.1.12). Catalysed by glucuronate isomerase: AU39_15160.
- D-Altronate => 2-Dehydro-3-deoxy-D-gluconate. D-Altronate <=> 2-Dehydro-3-deoxy-D-gluconate + H2O (R01540, EC 4.2.1.7). Catalysed by altronate dehydratase small subunit: AU39_03165; altronate dehydratase large subunit: AU39_03170.
- L-Gulonate <=> D-Fructuronate. L-Gulonate + NAD+ <=> D-Fructuronate + NADH + H+ (R10848, EC 1.1.1.380). Catalysed by L-gulonate 5-dehydrogenase: AU39_07990.
- 3-Dehydro-L-gulonate <=> (4R,5S)-4,5,6-Trihydroxy-2,3-dioxohexanoate. 3-Dehydro-L-gulonate + NAD+ <=> (4R,5S)-4,5,6-Trihydroxy-2,3-dioxohexanoate + NADH + H+ (R02637, EC 1.1.1.130). Catalysed by 3-dehydro-L-gulonate 2-dehydrogenase: AU39_18025.
- 3-Dehydro-L-gulonate <=> (4R,5S)-4,5,6-Trihydroxy-2,3-dioxohexanoate. 3-Dehydro-L-gulonate + NADP+ <=> (4R,5S)-4,5,6-Trihydroxy-2,3-dioxohexanoate + NADPH + H+ (R02639, EC 1.1.1.130). Catalysed by 3-dehydro-L-gulonate 2-dehydrogenase: AU39_18025.
- 3-Dehydro-L-gulonate => 3-Dehydro-L-gulonate 6-phosphate. 3-Dehydro-L-gulonate + ATP <=> 3-Dehydro-L-gulonate 6-phosphate + ADP (R07127, EC 2.7.1.53). Catalysed by L-xylulokinase: AU39_18055.
- 3-Dehydro-L-gulonate 6-phosphate => L-Xylulose 5-phosphate. 3-Dehydro-L-gulonate 6-phosphate + H+ <=> L-Xylulose 5-phosphate + CO2 (R07125, EC 4.1.1.85). Catalysed by 3-dehydro-L-gulonate-6-phosphate decarboxylase: sgbH (AU39_18060), ulaD (AU39_21490).
- L-Xylulose <=> L-Xylulose 5-phosphate. ATP + L-Xylulose <=> ADP + L-Xylulose 5-phosphate (R01901, EC 2.7.1.53). Catalysed by L-xylulokinase: AU39_18055.
- L-Xylulose <=> L-Xylulose 1-phosphate. ATP + L-Xylulose <=> ADP + L-Xylulose 1-phosphate (R01902, EC 2.7.1.5). Catalysed by rhamnulokinase: AU39_19870.
- L-Xylulose 1-phosphate <=> Glycerone phosphate + Glycolaldehyde (R01785, EC 4.1.2.19). Catalysed by rhamnulose-1-phosphate aldolase: AU39_19860.
- 2-Dehydro-3-deoxy-D-xylonate <=> Pyruvate. 2-Dehydro-3-deoxy-D-xylonate <=> Pyruvate + Glycolaldehyde (R01782, EC 4.1.2.28). Catalysed by 2-dehydro-3-deoxy-D-pentonate aldolase: AU39_17320.
- D-Xylose <=> D-Xylulose (R01432, EC 5.3.1.5). Catalysed by xylose isomerase: AU39_17985.
- 5-Dehydro-4-deoxy-D-glucuronate <=> (4S)-4,6-Dihydroxy-2,5-dioxohexanoate (R04383, EC 5.3.1.17). Catalysed by 4-deoxy-L-threo-5-hexosulose-uronate ketol-isomerase: AU39_14540.
- 2-Dehydro-3-deoxy-D-gluconate <=> (4S)-4,6-Dihydroxy-2,5-dioxohexanoate. 2-Dehydro-3-deoxy-D-gluconate + NAD+ <=> (4S)-4,6-Dihydroxy-2,5-dioxohexanoate + NADH + H+ (R01542, EC 1.1.1.127). Catalysed by 2-dehydro-3-deoxy-D-gluconate 5-dehydrogenase: AU39_14535.
- D-Ribulose 5-phosphate <=> D-Xylulose 5-phosphate (R01529, EC 5.1.3.1). Catalysed by ribulose-phosphate 3-epimerase: AU39_17080, AU39_20040.
- D-Arabinose <=> D-Ribulose (R01577, EC 5.3.1.3). Catalysed by L-fucose/D-arabinose isomerase: fucI (AU39_14330).
- D-Ribulose <=> D-Ribulose 5-phosphate. ATP + D-Ribulose <=> ADP + D-Ribulose 5-phosphate (R01526, EC 2.7.1.16). Catalysed by L-ribulokinase: AU39_00510.
- D-Ribulose => D-Ribulose 1-phosphate. ATP + D-Ribulose <=> ADP + D-Ribulose 1-phosphate (R12695, EC 2.7.1.51). Catalysed by L-fuculokinase: AU39_14335.
- D-Ribulose 1-phosphate <=> Glycerone phosphate + Glycolaldehyde (R12696, EC 4.1.2.17). Catalysed by L-fuculose-phosphate aldolase: AU39_14320.
- L-Arabinose <=> L-Ribulose (R01761, EC 5.3.1.4). Catalysed by L-arabinose isomerase: AU39_00505.
- L-Ribulose <=> L-Ribulose 5-phosphate. ATP + L-Ribulose <=> ADP + L-Ribulose 5-phosphate (R02439, EC 2.7.1.16). Catalysed by L-ribulokinase: AU39_00510.
- L-Ribulose 5-phosphate <=> L-Xylulose 5-phosphate (R03244, EC 5.1.3.22). Catalysed by L-ribulose-5-phosphate 3-epimerase: AU39_18065, AU39_21495.
- L-Ribulose 5-phosphate <=> D-Xylulose 5-phosphate (R05850, EC 5.1.3.4). Catalysed by L-ribulose-5-phosphate 4-epimerase: araD (AU39_00500), araD (AU39_18070), araD (AU39_21500).

[Modules complete in this genome]
- Glucuronate degradation, glucuronate => pyruvate + glyceraldehyde-3P (M00061)
